# Metabolic pathways - Lelliottia jeotgali (part 6 of 10)
KEGG pathway lef01100
Organism: Lelliottia jeotgali (Prokaryotes > Bacteria > Enterobacteria > Lelliottia)
Projected from a reference pathway through KEGG orthologs, so not all of it need apply to this organism.

[Methylcitrate cycle (module M00982, partly present)]
7) Fumarate <=> (S)-Malate. Reaction R01082 (LJPFL01_1893, LJPFL01_2609, LJPFL01_1894), as in step 9 of module M00009.
8) (S)-Malate <=> Oxaloacetate. Reaction R00342 (LJPFL01_3775), as in step 10 of module M00009. Alternatively: Reaction R00361 (LJPFL01_2859), as in step 10 of module M00009.

[Cysteine biosynthesis, methionine => cysteine (module M00609, partly present)]
1) L-Methionine <=> S-Adenosyl-L-methionine. Reaction R00177 (LJPFL01_3423), as in step 1 of module M00034.
2) S-Adenosyl-L-methionine <=> S-Adenosyl-L-homocysteine. Reaction R10404. No gene is listed for this step.
3) S-Adenosyl-L-homocysteine <=> S-Ribosyl-L-homocysteine. S-Adenosyl-L-homocysteine + H2O <=> S-Ribosyl-L-homocysteine + Adenine (R00194, EC 3.2.2.9). Catalysed by adenosylhomocysteine nucleosidase: LJPFL01_0788.
4) S-Ribosyl-L-homocysteine <=> L-Homocysteine. S-Ribosyl-L-homocysteine <=> (S)-4,5-Dihydroxypentane-2,3-dione + L-Homocysteine (R01291, EC 4.4.1.21). Catalysed by S-ribosylhomocysteine lyase: LJPFL01_3209.
5) L-Homocysteine <=> L-Cystathionine. Reaction R10305. No gene is listed for this step.
6) L-Cystathionine <=> L-Cysteine. Reaction R01001 (LJPFL01_1806), as in step 2 of module M00338.

[Lysine degradation, bacteria, L-lysine => succinate (module M00956, partly present)]
1) L-Lysine <=> Cadaverine. L-Lysine <=> Cadaverine + CO2 (R00462, EC 4.1.1.18). Catalysed by lysine decarboxylase: LJPFL01_0813.
2) Cadaverine <=> 5-Aminopentanal. Cadaverine + 2-Oxoglutarate <=> 5-Aminopentanal + L-Glutamate (R12214, EC 2.6.1.82). Catalysed by putrescine aminotransferase: LJPFL01_3625.
3) 5-Aminopentanal <=> 5-Aminopentanoate. 5-Aminopentanal + NAD+ + H2O <=> 5-Aminopentanoate + NADH + H+ (R12215, EC 1.2.1.19). Catalysed by aminobutyraldehyde dehydrogenase: LJPFL01_2249.
4) 5-Aminopentanoate <=> 5-Oxopentanoate. Reaction R02274. No gene is listed for this step.
5) 5-Oxopentanoate <=> Glutarate. 5-Oxopentanoate + NAD+ + H2O <=> Glutarate + NADH + H+ (R02401, EC 1.2.1.20). Catalysed by succinate-semialdehyde dehydrogenase / glutarate-semialdehyde dehydrogenase: LJPFL01_0584, LJPFL01_3780.
6) Glutarate + 2-Oxoglutarate <=> (S)-2-Hydroxyglutarate + Succinate. Reaction R12216. No gene is listed for this step.
7) (S)-2-Hydroxyglutarate <=> 2-Oxoglutarate. Reaction R12217. No gene is listed for this step.

[Adenine ribonucleotide degradation, AMP => Urate (module M00958, partly present)]
1) AMP <=> IMP. Reaction R00181. No gene is listed for this step.
2) IMP <=> Inosine. IMP + H2O <=> Inosine + Orthophosphate (R01126, EC 3.1.3.5, 3.1.3.-). Catalysed by 5'-nucleotidase: LJPFL01_1244; 5'/3'-nucleotidase: LJPFL01_3264; 5'-nucleotidase / UDP-sugar diphosphatase: LJPFL01_1044; GMP/IMP 5'-nucleotidase: LJPFL01_3918.
3) From the substrate of step 1: AMP <=> Adenosine. AMP + H2O <=> Adenosine + Orthophosphate (R00183, EC 3.1.3.5). Catalysed by 5'-nucleotidase: LJPFL01_1244; 5'/3'-nucleotidase: LJPFL01_3264; 5'-nucleotidase / UDP-sugar diphosphatase: LJPFL01_1044.
4) Adenosine <=> Inosine. Adenosine + H2O <=> Inosine + Ammonia (R01560, EC 3.5.4.4). Catalysed by adenosine deaminase: LJPFL01_1885; purine-nucleoside/S-methyl-5'-thioadenosine phosphorylase / adenosine deaminase: LJPFL01_3128.
5) Inosine <=> Hypoxanthine. Inosine + Orthophosphate <=> Hypoxanthine + alpha-D-Ribose 1-phosphate (R01863, EC 2.4.2.1). Catalysed by purine-nucleoside phosphorylase: LJPFL01_0583; purine-nucleoside phosphorylase: LJPFL01_0622; purine-nucleoside/S-methyl-5'-thioadenosine phosphorylase / adenosine deaminase: LJPFL01_3128; purine/pyrimidine-nucleoside phosphorylase: LJPFL01_0935.
6) Hypoxanthine <=> Xanthine. Reaction R01768 or R01769. No gene is listed for this step.
7) Xanthine <=> Urate. Reaction R02103 or R02107. No gene is listed for this step.

[GABA (gamma-Aminobutyrate) shunt (module M00027, partly present)]
1) L-Glutamate <=> 4-Aminobutanoate. Reaction R00261. No gene is listed for this step.
2) 4-Aminobutanoate <=> Succinate semialdehyde. 4-Aminobutanoate + 2-Oxoglutarate <=> Succinate semialdehyde + L-Glutamate (R01648, EC 2.6.1.19). Catalysed by 4-aminobutyrate aminotransferase: LJPFL01_3971.
3) Succinate semialdehyde <=> Succinate. Succinate semialdehyde + NAD+ + H2O <=> Succinate + NADH + H+ (R00713, EC 1.2.1.16, 1.2.1.24). Catalysed by succinate-semialdehyde dehydrogenase / glutarate-semialdehyde dehydrogenase: LJPFL01_0584, LJPFL01_3780; succinate-semialdehyde dehydrogenase: LJPFL01_2075. Alternatively: Succinate semialdehyde + NADP+ + H2O <=> Succinate + NADPH + H+ (R00714, EC 1.2.1.16, 1.2.1.79). Catalysed by succinate-semialdehyde dehydrogenase / glutarate-semialdehyde dehydrogenase: LJPFL01_0584, LJPFL01_3780; succinate-semialdehyde dehydrogenase: LJPFL01_2075.

[C1-unit interconversion, prokaryotes (module M00140, partly present)]
1) Tetrahydrofolate <=> 5,10-Methylenetetrahydrofolate. 5,10-Methylenetetrahydrofolate + Glycine + H2O <=> Tetrahydrofolate + L-Serine (R00945, EC 2.1.2.1). Catalysed by glycine hydroxymethyltransferase: LJPFL01_3090.
2) 5,10-Methylenetetrahydrofolate <=> 5,10-Methenyltetrahydrofolate. 5,10-Methylenetetrahydrofolate + NADP+ <=> 5,10-Methenyltetrahydrofolate + NADPH (R01220, EC 1.5.1.5). Catalysed by methylenetetrahydrofolate dehydrogenase (NADP+) / methenyltetrahydrofolate cyclohydrolase: LJPFL01_1072.
3) 5,10-Methenyltetrahydrofolate <=> 10-Formyltetrahydrofolate. 5,10-Methenyltetrahydrofolate + H2O <=> 10-Formyltetrahydrofolate + H+ (R01655, EC 3.5.4.9). Catalysed by methylenetetrahydrofolate dehydrogenase (NADP+) / methenyltetrahydrofolate cyclohydrolase: LJPFL01_1072.
4) 10-Formyltetrahydrofolate <=> Tetrahydrofolate. Reaction R00943. No gene is listed for this step.

[Isoleucine biosynthesis, pyruvate => 2-oxobutanoate (module M00535, partly present)]
1) Pyruvate <=> (R)-2-Methylmalate. Reaction R07399. No gene is listed for this step.
2) (R)-2-Methylmalate <=> 2-Methylmaleate. (R)-2-Methylmalate <=> 2-Methylmaleate + H2O (R03896, EC 4.2.1.35). Catalysed by 3-isopropylmalate/(R)-2-methylmalate dehydratase large subunit: LJPFL01_0710; 3-isopropylmalate/(R)-2-methylmalate dehydratase small subunit: LJPFL01_0709.
3) 2-Methylmaleate <=> D-erythro-3-Methylmalate. 2-Methylmaleate + H2O <=> D-erythro-3-Methylmalate (R03898, EC 4.2.1.35). Catalysed by 3-isopropylmalate/(R)-2-methylmalate dehydratase large subunit: LJPFL01_0710; 3-isopropylmalate/(R)-2-methylmalate dehydratase small subunit: LJPFL01_0709.
4) D-erythro-3-Methylmalate <=> 2-Oxobutanoate. 2-Oxobutanoate + CO2 + NADH + H+ <=> D-erythro-3-Methylmalate + NAD+ (R00994, EC 1.1.1.85). Catalysed by 3-isopropylmalate dehydrogenase: LJPFL01_0711.

[Galactofuranan biosynthesis, decaprenyl phosphate + UDP-GlcNAc (+ dTDP-Rha/UDP-Galf) => GL-5 (module M00888, partly present)]
1) Decaprenol phosphate + UDP-N-acetyl-D-glucosamine <=> GlcNAc-pyrophosphoryldecaprenol. UDP-N-acetyl-D-glucosamine + Decaprenol phosphate <=> UMP + GlcNAc-pyrophosphoryldecaprenol (R12075, EC 2.7.8.35). Catalysed by UDP-GlcNAc:undecaprenyl-phosphate/decaprenyl-phosphate GlcNAc-1-phosphate transferase: LJPFL01_4120.
2) GlcNAc-pyrophosphoryldecaprenol + dTDP-L-rhamnose <=> Rhamnosyl-N-acetyl-glucosaminyl-decaprenyl diphosphate. Reaction R12077. No gene is listed for this step.
3) Rhamnosyl-N-acetyl-glucosaminyl-decaprenyl diphosphate + UDP-alpha-D-galactofuranose <=> Glycolipid 3. UDP-alpha-D-galactofuranose + Rhamnosyl-N-acetyl-glucosaminyl-decaprenyl diphosphate <=> UDP + Glycolipid 3 (R12078, EC 2.4.1.287). Catalysed by rhamnopyranosyl-N-acetylglucosaminyl-diphospho-decaprenol beta-1,3/1,4-galactofuranosyltransferase: LJPFL01_2720.
4) Glycolipid 3 <=> Glycolipid 4. UDP-alpha-D-galactofuranose + Glycolipid 3 <=> UDP + Glycolipid 4 (R12079, EC 2.4.1.287). Catalysed by rhamnopyranosyl-N-acetylglucosaminyl-diphospho-decaprenol beta-1,3/1,4-galactofuranosyltransferase: LJPFL01_2720.
5) Glycolipid 4 <=> Glycolipid 5. Reaction R12080. No gene is listed for this step.

[Guanine ribonucleotide degradation, GMP => Urate (module M00959, partly present)]
1) GMP <=> Guanosine. GMP + H2O <=> Guanosine + Orthophosphate (R01227, EC 3.1.3.5, 3.1.3.-). Catalysed by 5'-nucleotidase: LJPFL01_1244; 5'/3'-nucleotidase: LJPFL01_3264; 5'-nucleotidase / UDP-sugar diphosphatase: LJPFL01_1044; GMP/IMP 5'-nucleotidase: LJPFL01_3918.
2) Guanosine <=> Guanine. Guanosine + Orthophosphate <=> Guanine + alpha-D-Ribose 1-phosphate (R02147, EC 2.4.2.1). Catalysed by purine-nucleoside phosphorylase: LJPFL01_0583; purine-nucleoside phosphorylase: LJPFL01_0622; purine-nucleoside/S-methyl-5'-thioadenosine phosphorylase / adenosine deaminase: LJPFL01_3128; purine/pyrimidine-nucleoside phosphorylase: LJPFL01_0935.
3) Guanine <=> Xanthine. Reaction R01676. No gene is listed for this step.
4) Xanthine <=> Urate. Reaction R02103 or R02107. No gene is listed for this step.

[GDP-DDmanHep biosynthesis, sedoheptulose-7P => GDP-DDmanHep (module M01028, partly present)]
1) Sedoheptulose 7-phosphate <=> D-glycero-alpha-D-manno-Heptose 7-phosphate (R09769, EC 5.3.1.28). Catalysed by D-sedoheptulose 7-phosphate isomerase: LJPFL01_0848.
2) D-glycero-alpha-D-manno-Heptose 7-phosphate <=> D-glycero-alpha-D-manno-Heptose 1,7-bisphosphate. Reaction R09770. No gene is listed for this step.
3) D-glycero-alpha-D-manno-Heptose 1,7-bisphosphate <=> D-glycero-alpha-D-manno-Heptose 1-phosphate. D-glycero-alpha-D-manno-Heptose 1,7-bisphosphate + H2O <=> D-glycero-alpha-D-manno-Heptose 1-phosphate + Orthophosphate (R09771, EC 3.1.3.83). Catalysed by D-glycero-D-manno-heptose 1,7-bisphosphate phosphatase: LJPFL01_0827.
4) D-glycero-alpha-D-manno-Heptose 1-phosphate <=> GDP-D-glycero-alpha-D-manno-heptose. Reaction R09772. No gene is listed for this step.

[Further reactions]
- 3-Hydroxypropionyl-CoA <=> Propenoyl-CoA. 3-Hydroxypropionyl-CoA <=> Propenoyl-CoA + H2O (R03045, EC 4.2.1.17). Catalysed by enoyl-CoA hydratase: LJPFL01_2005; 3-hydroxyacyl-CoA dehydrogenase / enoyl-CoA hydratase / 3-hydroxybutyryl-CoA epimerase: LJPFL01_2956; 3-hydroxyacyl-CoA dehydrogenase / enoyl-CoA hydratase / 3-hydroxybutyryl-CoA epimerase / enoyl-CoA isomerase: LJPFL01_4065.
- Propenoyl-CoA <=> Propanoyl-CoA. Propanoyl-CoA + NADP+ <=> Propenoyl-CoA + NADPH + H+ (R00919, EC 1.3.1.-). Catalysed by acrylyl-CoA reductase (NADPH): LJPFL01_3794.
- 2-Hydroxymuconate <=> gamma-Oxalocrotonate (R03966, EC 5.3.2.6). Catalysed by 4-oxalocrotonate tautomerase: LJPFL01_2163.
- Acetaldehyde <=> Acetyl-CoA. Acetaldehyde + CoA + NAD+ <=> Acetyl-CoA + NADH + H+ (R00228, EC 1.2.1.10). Catalysed by acetaldehyde dehydrogenase / alcohol dehydrogenase: LJPFL01_2346.
- 2-Hydroxy-5-methyl-cis,cis-muconate <=> 2-Oxo-5-methyl-cis-muconate (R05389, EC 5.3.2.6). Catalysed by 4-oxalocrotonate tautomerase: LJPFL01_2163.
- 3-Oxo-OPC8-CoA <=> OPC6-CoA. OPC6-CoA + Acetyl-CoA <=> CoA + 3-Oxo-OPC8-CoA (R07891, EC 2.3.1.16). Catalysed by acetyl-CoA acyltransferase: LJPFL01_2957, LJPFL01_4066.
- 3-Oxo-OPC6-CoA <=> OPC4-CoA. OPC4-CoA + Acetyl-CoA <=> CoA + 3-Oxo-OPC6-CoA (R07895, EC 2.3.1.16). Catalysed by acetyl-CoA acyltransferase: LJPFL01_2957, LJPFL01_4066.
- 3-Oxo-OPC4-CoA <=> (+)-7-Isojasmonic acid CoA. (+)-7-Isojasmonic acid CoA + Acetyl-CoA <=> CoA + 3-Oxo-OPC4-CoA (R07899, EC 2.3.1.16). Catalysed by acetyl-CoA acyltransferase: LJPFL01_2957, LJPFL01_4066.
- 2-Oxoglutarate <=> L-Glutamate. L-Glutamate + NADP+ + H2O <=> 2-Oxoglutarate + Ammonia + NADPH + H+ (R00248, EC 1.4.1.13, 1.4.1.4). Catalysed by glutamate dehydrogenase (NADP+): LJPFL01_1715; glutamate synthase (NADPH) large chain: LJPFL01_3760; glutamate synthase (NADPH) small chain: LJPFL01_3761.
- trans-Anhydromevalonate 5-phosphate <=> Isopentenyl phosphate. trans-Anhydromevalonate 5-phosphate <=> Isopentenyl phosphate + CO2 (R12895, EC 4.1.1.126). Catalysed by flavin prenyltransferase: LJPFL01_2933.
- L-Lysine <=> D-Lysine (R00460, EC 5.1.1.10). Catalysed by amino-acid racemase: LJPFL01_3351.
- L-2-Aminoadipate <=> 2-Oxoadipate. L-2-Aminoadipate + 2-Oxoglutarate <=> 2-Oxoadipate + L-Glutamate (R01939, EC 2.6.1.39). Catalysed by 2-aminoadipate transaminase: LJPFL01_3172.
- 2-Oxoadipate <=> (R)-2-Hydroxyglutarate. 2-Oxoadipate + Oxygen <=> (R)-2-Hydroxyglutarate + CO2 (R13011, EC 1.13.11.93). Catalysed by 2-oxoadipate dioxygenase/decarboxylase: LJPFL01_2033.
- (R)-2-Hydroxyglutarate <=> 2-Oxoglutarate (R13036, EC 1.1.-.-). Catalysed by (R)-2-hydroxyglutarate dehydrogenase: LJPFL01_1783.
- Hydroxypyruvate <=> D-Glycerate. D-Glycerate + NAD+ <=> Hydroxypyruvate + NADH + H+ (R01388, EC 1.1.1.81). Catalysed by glyoxylate/hydroxypyruvate/2-ketogluconate reductase: LJPFL01_0172; glyoxylate/hydroxypyruvate reductase: LJPFL01_1570.
- D-Glycerate <=> 2-Phospho-D-glycerate. D-Glycerate + ATP <=> 2-Phospho-D-glycerate + ADP (R08572, EC 2.7.1.165). Catalysed by glycerate 2-kinase: LJPFL01_3301, LJPFL01_3670.
- alpha-D-Glucose 6-phosphate <=> beta-D-Glucose 6-phosphate (R02739, EC 5.1.3.15, 5.3.1.9). Catalysed by glucose-6-phosphate 1-epimerase: LJPFL01_1702; glucose-6-phosphate isomerase: LJPFL01_0231; glucose-6-phosphate isomerase, archaeal: LJPFL01_0666, LJPFL01_0667.
- 2-Phosphoglycolate <=> Glycolate. 2-Phosphoglycolate + H2O <=> Glycolate + Orthophosphate (R01334, EC 3.1.3.18). Catalysed by phosphoglycolate phosphatase: LJPFL01_3903.
- Glyoxylate + L-Glutamate <=> 2-Oxoglutarate + Glycine. Glycine + 2-Oxoglutarate <=> Glyoxylate + L-Glutamate (R00372, EC 2.6.1.-). Catalysed by 2-aminoadipate transaminase: LJPFL01_3172.
- Glyoxylate <=> Glycine. L-Alanine + Glyoxylate <=> Pyruvate + Glycine (R00369, EC 2.6.1.-). Catalysed by 2-aminoadipate transaminase: LJPFL01_3172.
- Hydroxypyruvate <=> D-Glycerate. D-Glycerate + NADP+ <=> Hydroxypyruvate + NADPH + H+ (R01392, EC 1.1.1.79, 1.1.1.81). Catalysed by glyoxylate/hydroxypyruvate/2-ketogluconate reductase: LJPFL01_0172; glyoxylate/hydroxypyruvate reductase: LJPFL01_1570.
- Uridine <=> alpha-D-Ribose 1-phosphate. Uridine + Orthophosphate <=> Uracil + alpha-D-Ribose 1-phosphate (R01876, EC 2.4.2.2, 2.4.2.3). Catalysed by uridine phosphorylase: LJPFL01_4078; purine/pyrimidine-nucleoside phosphorylase: LJPFL01_0935.
- D-Xylulose <=> D-Xylulose 5-phosphate. ATP + D-Xylulose <=> ADP + D-Xylulose 5-phosphate (R01639, EC 2.7.1.17). Catalysed by xylulokinase: LJPFL01_0161.
- Cob(II)yrinate a,c diamide <=> Adenosyl cobyrinate a,c diamide. 2 ATP + 2 Cob(II)yrinate a,c diamide + [Reduced NADPH---hemoprotein reductase] <=> 2 Triphosphate + 2 Adenosyl cobyrinate a,c diamide + [Oxidized NADPH---hemoprotein reductase] (R12184, EC 2.5.1.17). Catalysed by cob(I)alamin adenosyltransferase: LJPFL01_3603; cob(I)alamin adenosyltransferase: LJPFL01_2313.
- Coproporphyrin III <=> Fe-coproporphyrin III. Fe-coproporphyrin III + 2 H+ <=> Coproporphyrin III + Fe2+ (R11329, EC 4.99.1.9). Catalysed by protoporphyrin/coproporphyrin ferrochelatase: LJPFL01_1039.
- L-Leucine <=> 4-Methyl-2-oxopentanoate. L-Leucine + 2-Oxoglutarate <=> 4-Methyl-2-oxopentanoate + L-Glutamate (R01090, EC 2.6.1.42). Catalysed by branched-chain amino acid aminotransferase: LJPFL01_4132.
- Oxaloacetate <=> L-Aspartate. L-Aspartate + 2-Oxoglutarate <=> Oxaloacetate + L-Glutamate (R00355, EC 2.6.1.1). Catalysed by aspartate aminotransferase: LJPFL01_1486.
- Pyruvate <=> L-Alanine. L-Alanine + 2-Oxoglutarate <=> Pyruvate + L-Glutamate (R00258, EC 2.6.1.2). Catalysed by alanine-synthesizing transaminase: LJPFL01_2906.
- N-Acetyl-L-citrulline <=> L-Citrulline. N-Acetyl-L-citrulline + H2O <=> Acetate + L-Citrulline (R09107, EC 3.5.1.16). Catalysed by acetylornithine deacetylase: LJPFL01_4149.
- Anthraniloyl-CoA <=> 2-Methylquinolin-4-ol. Anthraniloyl-CoA + 2 Malonyl-CoA <=> 2-Methylquinolin-4-ol + 3 CO2 + 3 CoA (R12049, EC 2.3.1.-). Catalysed by acyl carrier protein: LJPFL01_1630, LJPFL01_3990, LJPFL01_3991.
- Indoleglycerol phosphate <=> Indole. Indoleglycerol phosphate <=> Indole + D-Glyceraldehyde 3-phosphate (R02340, EC 4.2.1.20). Catalysed by tryptophan synthase alpha chain: LJPFL01_2321; tryptophan synthase beta chain: LJPFL01_2320.
- Acetate <=> Acetyl-CoA. ATP + Acetate + CoA <=> AMP + Diphosphate + Acetyl-CoA (R00235, EC 6.2.1.1). Catalysed by acetyl-CoA synthetase: LJPFL01_0330.
- CO2 <=> Formate. CO2 + Hydrogen <=> Formate (R12754, EC 1.17.98.5). Catalysed by formate dehydrogenase (hydrogenase) / hydrogen-dependent carbon dioxide reductase: LJPFL01_0334, LJPFL01_0335, LJPFL01_1789.
- 5,10-Methylenetetrahydrofolate <=> 5-Methyltetrahydrofolate. 5-Methyltetrahydrofolate + NAD+ <=> 5,10-Methylenetetrahydrofolate + NADH + H+ (R07168, EC 1.5.1.54). Catalysed by methylenetetrahydrofolate reductase (NADH): LJPFL01_4161.
- Thiamin monophosphate <=> Thiamine. Thiamin monophosphate + H2O <=> Thiamine + Orthophosphate (R02135, EC 3.1.3.1, 3.1.3.100). Catalysed by alkaline phosphatase: LJPFL01_0927; ribosome biogenesis GTPase / thiamine phosphate phosphatase: LJPFL01_0396.
- 2-trans,6-trans-Farnesal <=> Farnesoic acid. 2-trans,6-trans-Farnesal + NAD+ + H2O <=> Farnesoic acid + NADH + H+ (R08146, EC 1.2.1.3). Catalysed by aldehyde dehydrogenase (NAD+): LJPFL01_0571.
- 3-Ureidopropionate <=> beta-Alanine. 3-Ureidopropionate + H2O <=> beta-Alanine + CO2 + Ammonia (R00905, EC 3.5.1.6). Catalysed by beta-ureidopropionase / N-carbamoyl-L-amino-acid hydrolase: LJPFL01_2145.
- (R)-3-Ureidoisobutyrate <=> (R)-3-Amino-2-methylpropanoate. (R)-3-Ureidoisobutyrate + H2O <=> (R)-3-Amino-2-methylpropanoate + CO2 + Ammonia (R04666, EC 3.5.1.6). Catalysed by beta-ureidopropionase / N-carbamoyl-L-amino-acid hydrolase: LJPFL01_2145.
- 5-Hydroxyisourate <=> 5-Hydroxy-2-oxo-4-ureido-2,5-dihydro-1H-imidazole-5-carboxylate. 5-Hydroxyisourate + H2O <=> 5-Hydroxy-2-oxo-4-ureido-2,5-dihydro-1H-imidazole-5-carboxylate (R06601, EC 3.5.2.17). Catalysed by 5-hydroxyisourate hydrolase: LJPFL01_0063.
- L-Threonine <=> 2-Oxobutanoate. L-Threonine <=> 2-Oxobutanoate + Ammonia (R00996, EC 4.3.1.19). Catalysed by threonine dehydratase: LJPFL01_3667, LJPFL01_4130.
- (Gal)1 (GlcNAc)2 (S)1 <=> (Gal)1 (GlcNAc)1 (S)1. G13074 + H2O <=> G01391 + N-Acetyl-D-glucosamine (R07809, EC 3.2.1.52). Catalysed by hexosaminidase: LJPFL01_0491.
- (Gal)1 (GlcNAc)2 (S)2 <=> (Gal)1 (GlcNAc)1 (S)1. G13073 + H2O <=> G01391 + N-Acetyl-D-glucosamine 6-sulfate (R07810, EC 3.2.1.52). Catalysed by hexosaminidase: LJPFL01_0491.
- 7,8-Dihydroneopterin 3'-triphosphate <=> 6-Pyruvoyltetrahydropterin. 7,8-Dihydroneopterin 3'-triphosphate <=> 6-Pyruvoyltetrahydropterin + Triphosphate (R04286, EC 4.2.3.12). Catalysed by 6-pyruvoyltetrahydropterin/6-carboxytetrahydropterin synthase: LJPFL01_3278.
- N-Acetyl-D-mannosamine <=> N-Acetyl-D-mannosamine 6-phosphate. ATP + N-Acetyl-D-mannosamine <=> ADP + N-Acetyl-D-mannosamine 6-phosphate (R02705, EC 2.7.1.60). Catalysed by N-acylmannosamine kinase: LJPFL01_3763.
- Ammonia <=> L-Glutamine. ATP + L-Glutamate + Ammonia <=> ADP + Orthophosphate + L-Glutamine (R00253, EC 6.3.1.2). Catalysed by glutamine synthetase: LJPFL01_4229.
- (2R)-3-Sulfolactate <=> 3-Sulfopyruvate. (2R)-3-Sulfolactate + NAD+ <=> 3-Sulfopyruvate + NADH + H+ (R07136, EC 1.1.1.37). Catalysed by malate dehydrogenase: LJPFL01_3775.
- L-Aspartate 4-semialdehyde <=> L-2,4-Diaminobutanoate. L-Glutamate + L-Aspartate 4-semialdehyde <=> 2-Oxoglutarate + L-2,4-Diaminobutanoate (R06977, EC 2.6.1.76). Catalysed by diaminobutyrate-2-oxoglutarate transaminase: LJPFL01_2779.
- O-Phospho-L-homoserine <=> L-Threonine. O-Phospho-L-homoserine + H2O <=> L-Threonine + Orthophosphate (R01466, EC 4.2.3.1). Catalysed by threonine synthase: LJPFL01_0644.
- Reduced FMN <=> FMN. Reduced FMN + NAD+ <=> FMN + NADH + H+ (R05705, EC 1.5.1.41). Catalysed by NAD(P)H-flavin reductase: LJPFL01_4067.
- L-Serine <=> Pyruvate. L-Serine <=> Pyruvate + Ammonia (R00220, EC 4.3.1.17, 4.3.1.19). Catalysed by L-serine dehydratase: LJPFL01_2446, LJPFL01_3312; threonine dehydratase: LJPFL01_3667, LJPFL01_4130.
- 3-Aminopropanal <=> beta-Alanine. 3-Aminopropanal + NAD+ + H2O <=> beta-Alanine + NADH + H+ (R00904, EC 1.2.1.3). Catalysed by aldehyde dehydrogenase (NAD+): LJPFL01_0571.
- 8-Amino-7-(carboxyamino)nonanoate <=> Dethiobiotin. 8-Amino-7-(carboxyamino)nonanoate + ATP <=> Dethiobiotin + ADP + Orthophosphate (R12934, EC 6.3.3.3). Catalysed by dethiobiotin synthetase: LJPFL01_1330, LJPFL01_1966.
- S-Adenosyl-L-methionine <=> S-Adenosyl-L-homocysteine. S-Adenosyl-L-methionine + DNA cytosine <=> S-Adenosyl-L-homocysteine + 5-Methylcytosine in DNA (R04858, EC 2.1.1.37). Catalysed by DNA (cytosine-5)-methyltransferase 1: LJPFL01_2600.
- 1D-myo-Inositol 3-phosphate <=> myo-Inositol. 1D-myo-Inositol 3-phosphate + H2O <=> myo-Inositol + Orthophosphate (R01187, EC 3.1.3.25). Catalysed by myo-inositol-1(or 4)-monophosphatase: LJPFL01_2717, LJPFL01_3076.
- Glycerone <=> Glycerone phosphate. ATP + Glycerone <=> ADP + Glycerone phosphate (R01011, EC 2.7.1.29). Catalysed by glycerone kinase: LJPFL01_3610, LJPFL01_3757.
- N4-Acetylaminobutanal <=> 4-Acetamidobutanoate. N4-Acetylaminobutanal + NAD+ + H2O <=> 4-Acetamidobutanoate + NADH + H+ (R05050, EC 1.2.1.3). Catalysed by aldehyde dehydrogenase (NAD+): LJPFL01_0571.
- Putrescine <=> gamma-L-Glutamylputrescine. ATP + L-Glutamate + Putrescine <=> ADP + Orthophosphate + gamma-L-Glutamylputrescine (R07414, EC 6.3.1.11). Catalysed by gamma-glutamylputrescine synthase: LJPFL01_2811.
- 6-Phospho-D-gluconate <=> 2-Dehydro-3-deoxy-6-phospho-D-gluconate. 6-Phospho-D-gluconate <=> 2-Dehydro-3-deoxy-6-phospho-D-gluconate + H2O (R02036, EC 4.2.1.12). Catalysed by phosphogluconate dehydratase: LJPFL01_2486.
- (S)-Malate <=> Pyruvate + CO2. (S)-Malate + NADP+ <=> Pyruvate + CO2 + NADPH + H+ (R00216, EC 1.1.1.40). Catalysed by malate dehydrogenase (oxaloacetate-decarboxylating)(NADP+): LJPFL01_3000.
- sn-Glycerol 3-phosphate <=> 1-Acyl-sn-glycerol 3-phosphate. sn-Glycerol 3-phosphate + Acyl-CoA <=> 1-Acyl-sn-glycerol 3-phosphate + CoA (R00851, EC 2.3.1.15). Catalysed by glycerol-3-phosphate O-acyltransferase: LJPFL01_0245.
- 1-Acyl-sn-glycerol 3-phosphate <=> Phosphatidate. Phosphatidate + CoA <=> 1-Acyl-sn-glycerol 3-phosphate + Acyl-CoA (R02241, EC 2.3.1.51). Catalysed by 1-acyl-sn-glycerol-3-phosphate acyltransferase: LJPFL01_3522.
- 2,5-Dioxopentanoate <=> 2-Oxoglutarate. 2,5-Dioxopentanoate + NADP+ + H2O <=> 2-Oxoglutarate + NADPH + H+ (R00264, EC 1.2.1.3). Catalysed by aldehyde dehydrogenase (NAD+): LJPFL01_0571.
- (S)-1-Pyrroline-5-carboxylate <=> L-Proline. L-Proline + NAD+ <=> (S)-1-Pyrroline-5-carboxylate + NADH + H+ (R01248, EC 1.5.1.2). Catalysed by pyrroline-5-carboxylate reductase: LJPFL01_0930.
- 1,6-Anhydro-N-acetyl-beta-muramate <=> N-Acetylmuramic acid 6-phosphate. ATP + 1,6-Anhydro-N-acetyl-beta-muramate + H2O <=> ADP + N-Acetylmuramic acid 6-phosphate (R12755, EC 2.7.1.170). Catalysed by anhydro-N-acetylmuramic acid kinase: LJPFL01_1868.
- Prephenate <=> L-Arogenate. Oxaloacetate + L-Arogenate <=> L-Aspartate + Prephenate (R01731, EC 2.6.1.57). Catalysed by aromatic-amino-acid transaminase: LJPFL01_0258.
- alpha-D-Glucose 6-phosphate <=> D-Glucose 1-phosphate. D-Glucose 1-phosphate <=> alpha-D-Glucose 6-phosphate (R00959, EC 5.4.2.2). Catalysed by phosphoglucomutase: LJPFL01_1257.
- Pectin <=> Pectate. Pectin + n H2O <=> n Methanol + Pectate (R02362, EC 3.1.1.11). Catalysed by pectinesterase: LJPFL01_1319.
- L-Ornithine <=> D-Ornithine (R00672, EC 5.1.1.10). Catalysed by amino-acid racemase: LJPFL01_3351.
- L-Arogenate <=> L-Phenylalanine. L-Arogenate <=> L-Phenylalanine + H2O + CO2 (R00691, EC 4.2.1.51). Catalysed by chorismate mutase / prephenate dehydratase: LJPFL01_3132.
- N-Acetyl-D-glucosamine <=> N-Acetyl-D-glucosamine 6-phosphate. ATP + N-Acetyl-D-glucosamine <=> ADP + N-Acetyl-D-glucosamine 6-phosphate (R01201, EC 2.7.1.59). Catalysed by N-acetylglucosamine kinase: LJPFL01_1656.
- L-Ornithine <=> Putrescine. L-Ornithine <=> Putrescine + CO2 (R00670, EC 4.1.1.17). Catalysed by ornithine decarboxylase: LJPFL01_1259, LJPFL01_3457.
- UDP-glucuronate <=> UDP-D-galacturonate (R01385, EC 5.1.3.6). Catalysed by UDP-glucuronate 4-epimerase: LJPFL01_2703.
- UDP-alpha-D-galactose <=> UDP-alpha-D-galactofuranose (R00505, EC 5.4.99.9). Catalysed by UDP-galactopyranose mutase: LJPFL01_2706.
- Hexadecanoic acid <=> Palmitoyl-CoA. ATP + Hexadecanoic acid + CoA <=> AMP + Palmitoyl-CoA + Diphosphate (R01280, EC 6.2.1.3). Catalysed by long-chain-fatty-acid---CoA ligase: LJPFL01_2438.
- Ubiquinone + NADH + H+ => Ubiquinol + NAD+. Ubiquinone + NADH + H+ + 4 H+ <=> Ubiquinol + NAD+ + 4 H+ (R11945, EC 7.1.1.2). Catalysed by NADH-quinone oxidoreductase subunit E: LJPFL01_2900; NADH-quinone oxidoreductase subunit F: LJPFL01_2899; NADH-quinone oxidoreductase subunit G: LJPFL01_2898; NADH-quinone oxidoreductase subunit H: LJPFL01_2897; NADH-quinone oxidoreductase subunit I: LJPFL01_2896; NADH-quinone oxidoreductase subunit J: LJPFL01_2895; NADH-quinone oxidoreductase subunit K: LJPFL01_2894; NADH-quinone oxidoreductase subunit L: LJPFL01_2893; NADH-quinone oxidoreductase subunit M: LJPFL01_2892; NADH-quinone oxidoreductase subunit N: LJPFL01_2891.
- D-Ribose 5-phosphate <=> 5-Phospho-alpha-D-ribose 1-diphosphate. ATP + D-Ribose 5-phosphate <=> AMP + 5-Phospho-alpha-D-ribose 1-diphosphate (R01049, EC 2.7.6.1). Catalysed by ribose-phosphate pyrophosphokinase: LJPFL01_2377.
- 2-Oxoadipate <=> Glutaryl-CoA. 2-Oxoadipate + CoA + NAD+ <=> Glutaryl-CoA + CO2 + NADH + H+ (R01933, EC 1.2.1.-). Catalysed by dihydrolipoyl dehydrogenase: LJPFL01_0752; 2-oxoglutarate dehydrogenase E2 component (dihydrolipoamide succinyltransferase): LJPFL01_1283.
- Malonyl-[acyl-carrier protein] + Hexadecanoyl-[acp] <=> 3-Oxostearoyl-[acp]. Hexadecanoyl-[acp] + Malonyl-[acyl-carrier protein] <=> 3-Oxostearoyl-[acp] + Acyl-carrier protein + CO2 (R07762, EC 2.3.1.179, 2.3.1.41). Catalysed by 3-oxoacyl-[acyl-carrier-protein] synthase I: LJPFL01_2945, LJPFL01_4000; 3-oxoacyl-[acyl-carrier-protein] synthase II: LJPFL01_1631, LJPFL01_4003.
- 3-Oxostearoyl-[acp] <=> (3R)-3-Hydroxyoctadecanoyl-[acyl-carrier protein]. 3-Oxostearoyl-[acp] + NADPH + H+ <=> (3R)-3-Hydroxyoctadecanoyl-[acyl-carrier protein] + NADP+ (R07763, EC 1.1.1.100). Catalysed by 3-oxoacyl-[acyl-carrier protein] reductase: LJPFL01_1174, LJPFL01_1629, LJPFL01_2403, LJPFL01_4002.
- (3R)-3-Hydroxyoctadecanoyl-[acyl-carrier protein] <=> (2E)-Octadecenoyl-[acp]. (3R)-3-Hydroxyoctadecanoyl-[acyl-carrier protein] <=> (2E)-Octadecenoyl-[acp] + H2O (R07764, EC 2.3.1.-, 4.2.1.-). Catalysed by 3-hydroxyacyl-[acyl-carrier-protein] dehydratase: LJPFL01_0807.
- (2E)-Octadecenoyl-[acp] <=> Octadecanoyl-[acyl-carrier protein]. (2E)-Octadecenoyl-[acp] + NADH + H+ <=> Octadecanoyl-[acyl-carrier protein] + NAD+ (R07765, EC 1.3.1.9). Catalysed by enoyl-[acyl-carrier protein] reductase I: LJPFL01_2291.
- Retinol <=> Retinal. Retinol + NAD+ <=> Retinal + NADH + H+ (R02124, EC 1.1.1.1). Catalysed by S-(hydroxymethyl)glutathione dehydrogenase / alcohol dehydrogenase: LJPFL01_2029; alcohol dehydrogenase, propanol-preferring: LJPFL01_2119.
- CoA <=> Acyl-carrier protein. CoA + Apo-[acyl-carrier protein] <=> Adenosine 3',5'-bisphosphate + Acyl-carrier protein (R01625, EC 2.7.8.7, 2.7.8.-). Catalysed by holo-[acyl-carrier protein] synthase: LJPFL01_3104; enterobactin synthetase component D / holo-[acyl-carrier protein] synthase: LJPFL01_1156; 4'-phosphopantetheinyl transferase: LJPFL01_4004.
- Acyl-carrier protein <=> Pantetheine 4'-phosphate. Acyl-carrier protein + H2O <=> Pantetheine 4'-phosphate + Apo-[acyl-carrier protein] (R01623, EC 3.1.4.14). Catalysed by acyl carrier protein phosphodiesterase: LJPFL01_0950.
